Organism: Mus musculus
Category: Metabolic
Propagated by homology from PW023868

## Description
A triglyceride (TG, triacylglycerol, TAG, or triacylglyceride) is an ester derived from glycerol and three fatty acids. Triglycerides are the main constituents of body fat in humans and other animals, as well as vegetable fat. They are also present in the blood to enable the bidirectional transference of adipose fat and blood glucose from the liver, and are a major component of human skin oils (Wikipedia). De novo biosynthesis of triglycerides is also known as the phosphatidic acid pathway, and it is mainly associated with the liver and adipose tissue. All membrane-localized enzymes are coloured dark green in the image. First, dihydroxyacetone phosphate (or glycerone phosphate) from glycolysis is used by the cytosolic enzyme glycerol-3-phosphate dehydrogenase [NAD(+)] to synthesize sn-glycerol 3-phosphate. Second, the mitochondrial outer membrane enzyme glycerol-3-phosphate acyltransferase esterifies an acyl-group to the sn-1 position of sn-glycerol 3-phosphate to form 1-acyl-sn-glycerol 3-phosphate (lysophosphatidic acid or LPA). The next three steps are localized to the endoplasmic reticulum membrane. The enzyme 1-acyl-sn-glycerol-3-phosphate acyltransferase converts LPA into phosphatidic acid (1,2-diacyl-sn-glycerol 3-phosphate) by esterifying an acyl-group to the sn-2 position of the glycerol backbone. Next, magnesium-dependent phosphatidate phosphatase catalyzes the conversion of phosphatidic acid into diacylglycerol. Last, the enzyme diacylglycerol O-acyltransferase synthesizes triacylglycerol from diacylglycerol and a fatty acyl-CoA.

## Reactions and transport
1. NADH + Dihydroxyacetone phosphate + Hydrogen Ion => NAD + Glycerol 3-phosphate; enzyme: Glycerol-3-phosphate dehydrogenase [NAD(+)], cytoplasmic (Gpd1)
2. Gondoyl-CoA + Glycerol 3-phosphate => Coenzyme A + LPA(20:1(11Z)/0:0); enzyme: Glycerol-3-phosphate acyltransferase 1, mitochondrial (Gpam)
3. Transport: LPA(20:1(11Z)/0:0) [Mitochondrial Outer Membrane] => LPA(20:1(11Z)/0:0) [Endoplasmic Reticulum Membrane]
4. Docosahexaenoyl-CoA + LPA(20:1(11Z)/0:0) => Coenzyme A + PA(20:1(11Z)/22:6(4Z,7Z,10Z,13Z,16Z,19Z)); enzyme: 1-acyl-sn-glycerol-3-phosphate acyltransferase beta (Agpat2)
5. Water + PA(20:1(11Z)/22:6(4Z,7Z,10Z,13Z,16Z,19Z)) => DG(20:1(11Z)/22:6(4Z,7Z,10Z,13Z,16Z,19Z)/0:0) + Phosphate; enzyme: Phosphatidate phosphatase LPIN1 (Lpin1)
6. Docosahexaenoyl-CoA + DG(20:1(11Z)/22:6(4Z,7Z,10Z,13Z,16Z,19Z)/0:0) => Coenzyme A + TG(20:1(11Z)/22:6(4Z,7Z,10Z,13Z,16Z,19Z)/22:6(4Z,7Z,10Z,13Z,16Z,19Z)); enzyme: Diacylglycerol O-acyltransferase 1 (Dgat1)

## Linked pathways
Glycolysis via Dihydroxyacetone phosphate

## Proteins
Diacylglycerol O-acyltransferase 1 (Dgat1, Q9Z2A7); Glycerol-3-phosphate acyltransferase 1, mitochondrial (Gpam, Q61586); Phosphatidate phosphatase LPIN1 (Lpin1, Q91ZP3); 1-acyl-sn-glycerol-3-phosphate acyltransferase beta (Agpat2, Q8K3K7); Glycerol-3-phosphate dehydrogenase [NAD(+)], cytoplasmic (Gpd1, P13707)

## Metabolites
Coenzyme A; DG(20:1(11Z)/22:6(4Z,7Z,10Z,13Z,16Z,19Z)/0:0); Dihydroxyacetone phosphate; Docosahexaenoyl-CoA; Glycerol 3-phosphate; Gondoyl-CoA; Hydrogen Ion; LPA(20:1(11Z)/0:0); NAD; NADH; PA(20:1(11Z)/22:6(4Z,7Z,10Z,13Z,16Z,19Z)); Phosphate; TG(20:1(11Z)/22:6(4Z,7Z,10Z,13Z,16Z,19Z)/22:6(4Z,7Z,10Z,13Z,16Z,19Z)); Water

## References
PMID 8944226

Pathway: De Novo Triacylglycerol Biosynthesis TG(20:1(11Z)/22:6(4Z,7Z,10Z,13Z,16Z,19Z)/22:6(4Z,7Z,10Z,13Z,16Z,19Z)) (SMP0067718, PW068728)